One subsystem of ModelinRefCondition_hcys_L_c (bgoli/cbmpy-dev), a genome-scale metabolic model of an organism or community that the file does not name: 44 reactions.
The model file names no subsystems; reactions are grouped by the subsystem or pathway that their identifiers have in BiGG, VMH, KEGG or MetaCyc, so a group may be only a fragment of its pathway.

1. calcium (Ca+2) transport via diffusion (extracellular to periplasm), EC 3.6.3.8
   Calcium [extracellular space] <-> Calcium [periplasm]

2. L-glutamate transport via diffusion (extracellular to periplasm)
   L-Glutamate [extracellular space] <-> L-Glutamate [periplasm]

3. Glycine transport via diffusion (extracellular to periplasm)
   Glycine [extracellular space] <-> Glycine [periplasm]

4. L-glutamine transport via diffusion (extracellular to periplasm)
   L-Glutamine [extracellular space] <-> L-Glutamine [periplasm]

5. iron (II) transport via diffusion (extracellular to periplasm)
   Fe2+ [extracellular space] <-> Fe2+ [periplasm]

6. molybdate transport via diffusion (extracellular to periplasm)
   Molybdate [extracellular space] <-> Molybdate [periplasm]

7. H2O transport via diffusion (extracellular to periplasm)
   H2O [extracellular space] <-> H2O [periplasm]

8. proton transport via diffusion (extracellular to periplasm)
   H+ [extracellular space] <-> H+ [periplasm]

9. Malate transport via diffusion (extracellular to periplasm)
   L-Malate [extracellular space] <-> L-Malate [periplasm]

10. pyruvate transport via diffusion (extracellular to periplasm)
   Pyruvate [extracellular space] <-> Pyruvate [periplasm]

11. alpha-ketoglutarate transport via diffusion (extracellular to periplasm)
   2-Oxoglutarate [extracellular space] <-> 2-Oxoglutarate [periplasm]

12. hydrogen transport
   H2 [extracellular space] <-> H2 [periplasm]

13. sucrose transport transport via diffusion (extracellular to periplasm)
   Sucrose [extracellular space] <-> Sucrose [periplasm]

14. glucose transport via diffusion (extracellular to periplasm)
   D-Glucose [extracellular space] <-> D-Glucose [periplasm]

15. L-leucine transport via diffusion (extracellular to periplasm)
   L-Leucine [extracellular space] <-> L-Leucine [periplasm]

16. copper (Cu+2) transport via diffusion (extracellular to periplasm)
   Cu2+ [extracellular space] <-> Cu2+ [periplasm]

17. L-alanine transport via diffusion (extracellular to periplasm)
   L-Alanine [extracellular space] <-> L-Alanine [periplasm]

18. ammonia transport via diffusion (extracellular to periplasm)
   Ammonium [extracellular space] <-> Ammonium [periplasm]

19. L-arginine transport via diffusion (extracellular to periplasm)
   L-Arginine [extracellular space] <-> L-Arginine [periplasm]

20. sulfate transport via diffusion (extracellular to periplasm)
   Sulfate [extracellular space] <-> Sulfate [periplasm]

21. spermidine transport via diffusion (extracellular to periplasm)
   Spermidine [extracellular space] <-> Spermidine [periplasm]

22. L-proline transport via diffusion (extracellular to periplasm)
   L-Proline [extracellular space] <-> L-Proline [periplasm]

23. putrescine transport via diffusion (extracellular to periplasm)
   Putrescine [extracellular space] <-> Putrescine [periplasm]

24. Ethanol transport via diffusion (extracellular to periplasm)
   Ethanol [extracellular space] <-> Ethanol [periplasm]

25. L-histidine transport via diffusion (extracellular to periplasm)
   L-Histidine [extracellular space] <-> L-Histidine [periplasm]

26. oxygen transport via diffusion (extracellular to periplasm)
   O2 [extracellular space] <-> O2 [periplasm]

27. iron (III) transport via diffusion (extracellular to periplasm)
   Fe3+ [extracellular space] <-> Fe3+ [periplasm]

28. acetate transport via diffusion (extracellular to periplasm)
   Acetate [extracellular space] <-> Acetate [periplasm]

29. Manganese (Mn+2) transport via diffusion (extracellular to periplasm)
   Mn2+ [extracellular space] <-> Mn2+ [periplasm]

30. sodium transport via diffusion (extracellular to periplasm)
   Sodium [extracellular space] <-> Sodium [periplasm]

31. L-lysine transport via diffusion (extracellular to periplasm)
   L-Lysine [extracellular space] <-> L-Lysine [periplasm]

32. Urea transport via diffusion (extracellular to periplasm)
   Urea [extracellular space] <-> Urea [periplasm]

33. nitrate transport via diffusion (extracellular to periplasm)
   Nitrate [extracellular space] <-> Nitrate [periplasm]

34. fumarate transport via diffusion (extracellular to periplasm)
   Fumarate [extracellular space] <-> Fumarate [periplasm]

35. D-fructose transport via diffusion (extracellular to periplasm)
   D-Fructose [extracellular space] <-> D-Fructose [periplasm]

36. cobalt (Co+2) transport via diffusion (extracellular to periplasm)
   Co2+ [extracellular space] <-> Co2+ [periplasm]

37. succinate transport via diffusion (extracellular to periplasm)
   Succinate [extracellular space] <-> Succinate [periplasm]

38. Cyanate transport via diffusion (extracellular to periplasm)
   Cyanate [extracellular space] <-> Cyanate [periplasm]

39. phosphate transport via diffusion (extracellular to periplasm)
   Phosphate [extracellular space] <-> Phosphate [periplasm]

40. citrate transport via diffusion (extracellular to periplasm)
   Citrate [extracellular space] <-> Citrate [periplasm]

41. L-serine transport via diffusion (extracellular to periplasm)
   L-Serine [extracellular space] <-> L-Serine [periplasm]

42. CO2 transport via diffusion (extracellular to periplasm)
   CO2 [extracellular space] <-> CO2 [periplasm]

43. zinc (Zn+2) transport via diffusion (extracellular to periplasm)
   Zinc [extracellular space] <-> Zinc [periplasm]

44. magnesium (Mg+2) transport via diffusion (extracellular to periplasm)
   magnesium [extracellular space] <-> magnesium [periplasm]

Subsystem: Transport, Outer Membrane Porin